sucrose degradation IV (sucrose phosphorylase) in Ectocarpus
Subsystem of phaeogem Ectocarpus sp3 FEMALE, a genome-scale metabolic model of Ectocarpus. It holds 3 reactions and 17 genes.

1. ATP:D-fructose 6-phosphotransferase (FRUCTOKINASE-RXN)
   β-D-fructofuranose + ATP -> H+ + β-D-fructofuranose 6-phosphate + ADP  (cytosol)
   Genes: (Ecto_sp3_F_contig3909_10622_1) or (Ecto_sp3_F_contig7681_15841_1) or (Ecto_sp3_F_contig7681_15841_1 and Ecto_sp3_F_contig51091_12656_1) or (Ecto_sp3_F_contig5287_12923_1) or (Ecto_sp3_F_contig1628_4250_1)

2. beta-D-Glucose 6-phosphate ketol-isomerase (PGLUCISOM-RXN)
   α-D-glucose 6-phosphate <-> β-D-fructofuranose 6-phosphate  (cytosol)
   Genes: (Ecto_sp3_F_contig8955_17118_1) or (Ecto_sp3_F_contig14056_2990_1) or (Ecto_sp3_F_contig3185_9248_1) or (Ecto_sp3_F_contig8955_17118_1 and Ecto_sp3_F_contig3185_9248_1)

3. alpha-D-Glucose 1-phosphate 1,6-phosphomutase (PHOSPHOGLUCMUT-RXN)
   α-D-glucopyranose 1-phosphate <-> D-glucopyranose 6-phosphate  (cytosol)
   Genes: (Ecto_sp3_F_contig17384_4783_1 and Ecto_sp3_F_contig20458_6094_1) or (Ecto_sp3_F_contig288_8546_1) or (Ecto_sp3_F_contig47286_12038_1) or (Ecto_sp3_F_contig5285_12921_1) or (Ecto_sp3_F_contig20458_6094_1) or (Ecto_sp3_F_contig5260_12884_1) or (Ecto_sp3_F_contig51774_12765_1) or (Ecto_sp3_F_contig1_7_1) or (Ecto_sp3_F_contig17384_4783_1) or (Ecto_sp3_F_contig288_8546_1 and Ecto_sp3_F_contig51656_12749_1 and Ecto_sp3_F_contig47286_12038_1)